Exchange and demand reactions in an organism or community that the file does not name
Subsystem of bin_7_unicycler (gzampieri/coco_paper), a genome-scale metabolic model of an organism or community that the file does not name. It holds 132 reactions.

Boundary reactions, extracellular space, both ways: D-Glucose; H2O; H+; Bicarbonate; 2 Hydroxymethyl phenol; 2-Oxobutanoate; 2-Phosphoglycolate; L-Leucine; 3-Methylbutanoic acid; 3-Oxoadipate; L-Alanine; Chloride; L-alanine-D-glutamate-meso-2,6-diaminoheptanedioate-D-alanine; L-Arabinose; L Arabinitol; 4-Aminobutanoate; Acetoacetate; Acetaldehyde; N-Acetyl-D-glucosamine; Acetate; N-Acetyl-D-mannosamine; Phosphate; Riboflavin; R Acetoin; Adenosine; Ammonium; Adenine; D-Alanyl-D-alanine; L-Cysteine; D-Alanine; L-Glutamine; L-Threonine; L-Arginine; Allantoin; Cys-Gly; Maltose; Fe3+; Arbutin; L-Lysine; Ornithine; L-Aspartate; Potassium; L-Proline; Cellobiose; Methanol; Butyrate (n-C4:0); Benzoate; Calcium; 1,5-Diaminopentane; Chorismate; N,N'-diacetylchitobiose; Citrate; Magnesium; Mn2+; Co2+; Zinc; Formate; CO2; Cu2+; O2; L-Glutamate; Cytidine; Deoxyribose; Ethanol; H2; Formaldehyde; Fe2+; Folate; D-Fructose; Glycerophosphoglycerol; Galactitol; D-Glucosamine; Reduced glutathione; D-Glucuronate; Glycerol 3-phosphate; Glycine betaine; Glycerol; Guanine; Hydrogen sulfide; L-Histidine; 4-Hydroxyphenylacetate; Hydroquinone; Hypoxanthine; L-Isoleucine; Indole; Myo-Inositol; Lactose; Maltoheptaose; D-Mannose; Two linked disacharide pentapeptide murein units (uncrosslinked, middle of chain); Two disacharide linked murein units, pentapeptide crosslinked tetrapeptide (A2pm->D-ala) (middle of chain); Two disacharide linked murein units, pentapeptide corsslinked tripeptide (A2pm->A2pm) (middle of chain); Three linked disacharide pentapeptide murein units (uncrosslinked, middle of chain); Three disacharide linked murein units (pentapeptide crosslinked tetrapeptide (A2pm->D-ala) tetrapeptide corsslinked tetrapeptide (A2pm->D-ala)) (middle of chain); Two disacharide linked murein units, tetrapeptide corsslinked tetrapeptide (A2pm->D-ala) (middle of chain); Three disacharide linked murein units (tetrapeptide crosslinked tetrapeptide (A2pm->D-ala) & tetrapeptide corsslinked tetrapeptide (A2pm->D-ala)) (middle of chain); Two linked disacharide pentapeptide and tetrapeptide murein units (uncrosslinked, middle of chain); Two linked disacharide tetrapeptide murein units (uncrosslinked, middle of chain); Two linked disacharide tetrapeptide and tripeptide murein units (uncrosslinked, middle of chain); Two linked disacharide pentapeptide and tripeptide murein units (uncrosslinked, middle of chain); L-Methionine; D-Mannitol; Undecaprenyl-diphospho-N-acetylmuramoyl-(N-acetylglucosamine)-L-ala-D-glu-meso-2,6-diaminopimeloyl-D-ala-D-ala; Undecaprenyl diphosphate; Nicotinate; Nicotinamide; Nitrite; Nitrate; Phenylacetic acid; (R)-Pantothenate; Propionate (n-C3:0); Putrescine; Pyruvate; Sulfate; L-Tryptophan; L-Valine; Spermidine; D-Ribose; Salicin; D-Sorbitol; Sulfite; Sulfur; Sucrose; Thymine; Toluene; Trehalose; Thiosulfate; Undecaprenyl phosphate; Uracil.
Boundary reactions, cytosol, leaves the system: 4-Hydroxy-benzyl alcohol; 5'-deoxyribose; Lipoate (protein bound).